Pathway: beta-Alanine metabolism - Azotobacter vinelandii CA
KEGG pathway avl00410
Organism: Azotobacter vinelandii CA (Prokaryotes > Bacteria > other Gammaproteobacteria > Azotobacter)
Derived from the reference map by orthology, which does not show that the pathway is active here.
Class: Metabolism > Metabolism of other amino acids

Reactions
  Propenoyl-CoA <=> 3-Hydroxypropionyl-CoA. 3-Hydroxypropionyl-CoA <=> Propenoyl-CoA + H2O (R03045, EC 4.2.1.17). Catalysed by enoyl-CoA hydratase: AvCA_10710; 3-hydroxyacyl-CoA dehydrogenase / enoyl-CoA hydratase / 3-hydroxybutyryl-CoA epimerase / enoyl-CoA isomerase: fadB (AvCA_14440), fadB2 (AvCA_16390).
  3-Oxopropanoate => Acetyl-CoA. 3-Oxopropanoate + CoA + NAD+ <=> Acetyl-CoA + CO2 + NADH + H+ (R00705, EC 1.2.1.18, 1.2.1.27). Catalysed by malonate-semialdehyde dehydrogenase (acetylating) / methylmalonate-semialdehyde dehydrogenase: AvCA_10720, mmsA (AvCA_13890), iolA (AvCA_50080).
  3-Oxopropanoate => Acetyl-CoA. 3-Oxopropanoate + CoA + NADP+ <=> Acetyl-CoA + CO2 + NADPH + H+ (R00706, EC 1.2.1.18). Catalysed by malonate-semialdehyde dehydrogenase (acetylating) / methylmalonate-semialdehyde dehydrogenase: AvCA_10720, mmsA, iolA.
  3-Oxopropanoate <=> beta-Alanine. L-Alanine + 3-Oxopropanoate <=> Pyruvate + beta-Alanine (R00907, EC 2.6.1.18). Catalysed by beta-alanine--pyruvate transaminase: AvCA_22800.
  beta-Alanine => Pantothenate. ATP + (R)-Pantoate + beta-Alanine <=> AMP + Diphosphate + Pantothenate (R02473, EC 6.3.2.1). Catalysed by pantoate--beta-alanine ligase: panC (AvCA_42720).
  L-Aspartate => beta-Alanine. L-Aspartate <=> beta-Alanine + CO2 (R00489, EC 4.1.1.11). Catalysed by aspartate 1-decarboxylase: panD (AvCA_42730).
  3-Aminopropanal => beta-Alanine. 3-Aminopropanal + NAD+ + H2O <=> beta-Alanine + NADH + H+ (R00904, EC 1.2.1.3). Catalysed by aldehyde dehydrogenase (NAD+): AvCA_18440.
  4-Aminobutyraldehyde => 4-Aminobutanoate. 4-Aminobutyraldehyde + NAD+ + H2O <=> 4-Aminobutanoate + NADH + H+ (R02549, EC 1.2.1.3). Catalysed by aldehyde dehydrogenase (NAD+): AvCA_18440.
